A KEGG organism pathway
Organism: Staphylococcus aureus subsp. aureus JH9 (MRSA/VISA) (Prokaryotes > Bacteria > Bacilli > Staphylococcus)
Derived from the reference map by orthology, which does not show that the pathway is active here.

## Reactions
  L-Asparagine => L-Aspartate. L-Asparagine + H2O <=> L-Aspartate + Ammonia (R00485, EC 3.5.1.1). Catalysed by L-asparaginase: SaurJH9_1535.
  3-Cyano-L-alanine => gamma-Glutamyl-beta-cyanoalanine. 3-Cyano-L-alanine + L-Glutamate <=> gamma-Glutamyl-beta-cyanoalanine + H2O (R03970, EC 2.3.2.2). Catalysed by gamma-glutamyltranspeptidase / glutathione hydrolase: SaurJH9_0194.
  3-Aminopropiononitrile => gamma-Glutamyl-beta-aminopropiononitrile. 3-Aminopropiononitrile + L-Glutamate <=> gamma-Glutamyl-beta-aminopropiononitrile + H2O (R03971, EC 2.3.2.2). Catalysed by gamma-glutamyltranspeptidase / glutathione hydrolase: SaurJH9_0194.
  Glycine <=> L-Serine. 5,10-Methylenetetrahydrofolate + Glycine + H2O <=> Tetrahydrofolate + L-Serine (R00945, EC 2.1.2.1). Catalysed by glycine hydroxymethyltransferase: SaurJH9_2149.

Name of this pathway: Cyanoamino acid metabolism - Staphylococcus aureus subsp. aureus JH9 (MRSA/VISA)
KEGG pathway saj00460
Class: Metabolism > Metabolism of other amino acids
